Model_iCZ946 (Fabian11lrg/CobraPy-Model-Photosynthesis): Carbon fixation
Organism: an organism or community that the file does not name
30 reactions and 38 genes.

1. alanine aminotransferase (ALAAT), EC 2.6.1.2
   2-Oxoglutarate + L-Alanine ⇌ L-Glutamate + Pyruvate  (cytoplasm)
   Genes: maker_Scaffold_234-augustus-gene-0.195

2. Sedoheptulose 1,7-bisphosphate D-glyceraldehyde-3-phosphate-lyase (FBA3hi), EC 4.1.2.13
   Dihydroxyacetone phosphate + D-Erythrose 4-phosphate → Sedoheptulose 1,7-bisphosphate  (chloroplast)
   Genes: genemark_Scaffold_470-abinit-gene-0.19 or maker_Scaffold_1691-augustus-gene-0.8 or maker_Scaffold_225-augustus-gene-0.192 or maker_Scaffold_708-augustus-gene-0.104

3. sedoheptulose-bisphosphatase (SBP), EC 3.1.3.37
   H2O + Sedoheptulose 1,7-bisphosphate → Phosphate + Sedoheptulose 7-phosphate  (chloroplast)
   Genes: maker_Scaffold_106-snap-gene-0.69

4. transketolase 1 (TKT1h), EC 2.2.1.1
   alpha-D-Ribose 5-phosphate + D-Xylulose 5-phosphate ⇌ D-glyceraldehyde 3-phosphate + Sedoheptulose 7-phosphate  (chloroplast)
   Genes: maker_Scaffold_1137-augustus-gene-0.114

5. triosephosphate isomerase (TPIh), EC 5.3.1.1
   Dihydroxyacetone phosphate ⇌ D-glyceraldehyde 3-phosphate  (chloroplast)
   Genes: augustus_masked_Scaffold_203-abinit-gene-0.4

6. transketolase 2 (TKT2h), EC 2.2.1.1
   D-Erythrose 4-phosphate + D-Xylulose 5-phosphate ⇌ beta-D-Fructose 6-phosphate + D-glyceraldehyde 3-phosphate  (chloroplast)
   Genes: maker_Scaffold_1137-augustus-gene-0.114

7. glyceraldehyde-3-phosphate dehydrogenase (NADP+) (phosphorylating) (GAPDH(nadp)hi), EC 1.2.1.13
   3-Phospho-D-glyceroyl phosphate + H+ + Nicotinamide adenine dinucleotide phosphate - reduced → D-glyceraldehyde 3-phosphate + Nicotinamide adenine dinucleotide phosphate + Phosphate  (chloroplast)
   Genes: genemark_Scaffold_1605-abinit-gene-0.9 or maker_Scaffold_1250-snap-gene-0.71 or maker_Scaffold_669-augustus-gene-0.32

8. carbonate dehydratase (HCO3 equilibration reaction), irreversible, chloroplast (HCO3Ehi), EC 4.2.1.1
   H+ + Bicarbonate → CO2 + H2O  (chloroplast)
   Genes: maker_Scaffold_1114-augustus-gene-0.44

9. carbonic anhydrase (HCO3E), EC 4.2.1.1
   H+ + Bicarbonate ⇌ CO2 + H2O  (cytoplasm)
   Genes: maker_Scaffold_768-snap-gene-0.31 or maker_Scaffold_418-augustus-gene-0.13

10. carbonate dehydratase (HCO3 equilibration reaction), irreversible, mitochondrial (HCO3Em), EC 4.2.1.1
   H+ + Bicarbonate ⇌ CO2 + H2O  (mitochondrion)
   Genes: maker_Scaffold_1694-augustus-gene-0.45

11. malate dehydrogenase (NADP+) (MDH(nadp)hi), EC 1.1.1.82
   H+ + Nicotinamide adenine dinucleotide phosphate - reduced + Oxaloacetate → L-Malate + Nicotinamide adenine dinucleotide phosphate  (chloroplast)
   Genes: maker_Scaffold_1358-augustus-gene-0.13

12. malate dehydrogenase (oxaloacetate decarboxylating) (NADP+) (MDHC(nadp)hr), EC 1.1.1.40
   L-Malate + Nicotinamide adenine dinucleotide phosphate ⇌ CO2 + Nicotinamide adenine dinucleotide phosphate - reduced + Pyruvate  (chloroplast)
   Genes: augustus_masked_Scaffold_421-abinit-gene-0.2 or maker_Scaffold_1352-snap-gene-0.52 or maker_Scaffold_2411-augustus-gene-0.14 or maker_Scaffold_352-augustus-gene-0.86

13. pyruvate phosphate dikinase (PPDKh), EC 2.7.9.1
   ATP + Phosphate + Pyruvate → AMP + 2 H+ + Phosphoenolpyruvate + Diphosphate  (chloroplast)
   Genes: maker_Scaffold_936-snap-gene-0.67

14. aspartate aminotransferase, mitochondrial (ASPATm), EC 2.6.1.1
   2-Oxoglutarate + L-Aspartate ⇌ L-Glutamate + Oxaloacetate  (mitochondrion)
   Genes: maker_Scaffold_1084-augustus-gene-0.39

15. malate dehydrogenase, mitochondrial (MDHm), EC 1.1.1.37
   H+ + Nicotinamide adenine dinucleotide - reduced + Oxaloacetate ⇌ L-Malate + Nicotinamide adenine dinucleotide  (mitochondrion)
   Genes: maker_Scaffold_1124-augustus-gene-0.49

16. malate dehydrogenase (decarboxylating) (MDHCm), EC 1.1.1.39
   L-Malate + Nicotinamide adenine dinucleotide → CO2 + Nicotinamide adenine dinucleotide - reduced + Pyruvate  (mitochondrion)
   Genes: maker_Scaffold_1114-augustus-gene-0.44 or maker_Scaffold_768-snap-gene-0.31

17. phosphoenolpyruvate carboxykinase, mitochondria (PPCKm), EC 4.1.1.49
   ATP + Oxaloacetate → ADP + CO2 + Phosphoenolpyruvate  (mitochondrion)
   Genes: maker_Scaffold_1178-augustus-gene-0.46 or maker_Scaffold_1214-augustus-gene-0.70

18. pyruvate kinase, mitochondrial (PYKm), EC 2.7.1.40
   ADP + H+ + Phosphoenolpyruvate → ATP + Pyruvate  (mitochondrion)

19. phosphoglycerate kinase, chloroplast (PGKh), EC 2.7.2.3
   3-Phospho-D-glyceroyl phosphate + ADP ⇌ 3-Phospho-D-glycerate + ATP  (chloroplast)
   Genes: maker_Scaffold_101-augustus-gene-0.72

20. phosphoglycerate kinase (PGK), EC 2.7.2.3
   3-Phospho-D-glycerate + ATP ⇌ 3-Phospho-D-glyceroyl phosphate + ADP  (cytoplasm)
   Genes: maker_Scaffold_65-augustus-gene-0.259

21. phosphoglycerate kinase, mitochondrial (PGKm), EC 2.7.2.3
   3-Phospho-D-glyceroyl phosphate + ADP ⇌ 3-Phospho-D-glycerate + ATP  (mitochondrion)
   Genes: maker_Scaffold_65-augustus-gene-0.259

22. ribose-5-phosphate isomerase (RPIh), EC 5.3.1.6
   alpha-D-Ribose 5-phosphate ⇌ D-Ribulose 5-phosphate  (chloroplast)
   Genes: maker_Scaffold_1213-augustus-gene-0.26

23. phosphoribulokinase (PRUK), EC 2.7.1.19
   ATP + D-Ribulose 5-phosphate → ADP + H+ + D-Ribulose 1,5-bisphosphate  (chloroplast)
   Genes: maker_Scaffold_1221-augustus-gene-0.35

24. ribulose-bisphosphate carboxylase (RBPCh), EC 4.1.1.39
   CO2 + H2O + D-Ribulose 1,5-bisphosphate → 2 3-Phospho-D-glycerate + 2 H+  (chloroplast)

25. D-Ribulose-5-Phosphate 3-Epimerase (RPEh), EC 5.1.3.1
   D-Ribulose 5-phosphate ⇌ D-Xylulose 5-phosphate  (chloroplast)
   Genes: maker_Scaffold_169-augustus-gene-0.64

26. malate dehydrogenase, chloroplast (MDHh), EC 1.1.1.37
   H+ + Nicotinamide adenine dinucleotide - reduced + Oxaloacetate → L-Malate + Nicotinamide adenine dinucleotide  (chloroplast)
   Genes: maker_Scaffold_895-snap-gene-0.40

27. malate dehydrogenase (NAD) (MDHx), EC 1.1.1.37
   H+ + Nicotinamide adenine dinucleotide - reduced + Oxaloacetate ⇌ L-Malate + Nicotinamide adenine dinucleotide  (glyoxysome)
   Genes: maker_Scaffold_33-augustus-gene-0.119

28. phosphoenolpyruvate carboxylase (PPC), EC 4.1.1.31
   CO2 + H2O + Phosphoenolpyruvate → H+ + Oxaloacetate + Phosphate  (cytoplasm)
   Genes: maker_Scaffold_1627-augustus-gene-0.14 or maker_Scaffold_67-augustus-gene-0.82

29. phosphoenolpyruvate carboxykinase (PPCK), EC 4.1.1.49
   ATP + Oxaloacetate → ADP + CO2 + Phosphoenolpyruvate  (cytoplasm)
   Genes: maker_Scaffold_1178-augustus-gene-0.46 or maker_Scaffold_1214-augustus-gene-0.70

30. pyruvate kinase (PYK), EC 2.7.1.40
   ADP + H+ + Phosphoenolpyruvate → ATP + Pyruvate  (cytoplasm)
   Genes: maker_Scaffold_138-augustus-gene-0.87 or maker_Scaffold_273-augustus-gene-0.92 or genemark_Scaffold_480-abinit-gene-0.6 or augustus_masked_Scaffold_395-abinit-gene-0.6